AGORA 1.03 Eubacterium rectale M104/1: genome-scale metabolic model of Eubacterium rectale M104/1
AGORA reconstructs the metabolism of human gut microbes semi-automatically (Magnusdottir et al. 2017, PMID 27893703).

The model has 1115 reactions, 1012 metabolites and 657 genes. Metabolites by compartment: cytosol 890, extracellular space 122.

Subsystems (reactions, genes):
- Glycerophospholipid metabolism: 181, 24
- Exchange/demand reaction: 134, 119
- Transport, extracellular: 114, 82
- Fatty acid synthesis: 94, 11
- Nucleotide interconversion: 50, 26
- Cell wall biosynthesis: 37, 20
- Vitamin B12 metabolism: 32, 19
- Glycolysis/gluconeogenesis: 31, 29
- Starch and sucrose metabolism: 24, 14
- Valine, leucine, and isoleucine metabolism: 23, 16
- Peptide metabolism: 18, 3
- Arginine and proline metabolism: 15, 21
- Glycine, serine, alanine, and threonine metabolism: 15, 13
- Pyrimidine synthesis: 15, 17
- NAD metabolism: 15, 13
- Pentose phosphate pathway: 15, 18
- Pyruvate metabolism: 14, 17
- Terpenoid backbone biosynthesis: 14, 9
- Purine catabolism: 12, 7
- Folate metabolism: 12, 7
- Phenylalanine metabolism: 12, 14
- Citric acid cycle: 12, 7
- Purine synthesis: 11, 9
- Methionine and cysteine metabolism: 11, 13
- Histidine metabolism: 11, 10
- Tryptophan metabolism: 10, 9
- CoA synthesis: 10, 7
- Vitamin B2 metabolism: 10, 9
- Reactions with no subsystem: 10, 19
- Lysine metabolism: 9, 10
- Vitamin B6 metabolism: 9, 7
- Aminosugar metabolism: 9, 11
- Fatty acid oxidation: 8, 4
- Thiamine metabolism: 8, 12
- Alanine and aspartate metabolism: 8, 13
- Plant polysaccharide degradation: 8, 6
- Pentose and glucuronate interconversions: 7, 6
- Butanoate metabolism: 6, 2
- Urea cycle: 6, 6
- Pyrimidine catabolism: 6, 6
- Glutamate metabolism: 6, 7
- Heme synthesis: 5, 3
- Galactose metabolism: 5, 10
- Cholesterol metabolism: 4, 3
- Bile acid metabolism: 4, 2
- Unassigned: 4, 5
- Nucleotide salvage pathway: 3, 2
- Sulfur metabolism: 3, 6
- Biotin metabolism: 3, 2
- Lipopolysaccharide biosynthesis: 3, 3
- Glyoxylate and dicarboxylate metabolism: 3, 7
- Propanoate metabolism: 3, 3
- Tyrosine metabolism: 3, 2
- Fructose and mannose metabolism: 2, 4
- Nucleotide sugar metabolism: 2, 2
- tRNA Charging: 2, 1
- Biosynthesis of siderophore group nonribosomal peptides: 2, 2
- Tropane, piperidine and pyridine alkaloid biosynthesis: 1, 0
- Glutathione metabolism: 1, 3
- beta-Alanine metabolism: 1, 1
- Nitrogen metabolism: 1, 0
- Benzoate degradation: 1, 1
- Miscellaneous: 1, 0
- Ubiquinone and other terpenoid-quinone biosynthesis: 1, 1
- Naphthalene degradation: 1, 1
- Oxidative phosphorylation: 1, 1
- Others: 1, 0
- Selenoamino acid metabolism: 1, 1
- ROS detoxification: 1, 3

Biomass reaction biomass525: 0.0078094 acyl carrier protein + 0.092476 Peptidoglycan polymer (n subunits) + 0.50006 L-alanine + 0.0078094 S-Adenosyl-L-methionine + 0.28827 L-argininium(1+) + 0.23468 L-asparagine + 0.23468 L-aspartate(1-) + 40.1701 ATP + 0.0078094 calcium(2+) + 0.0078094 Chloride + 0.0078094 Coenzyme A + 0.0078094 Co2+ + 0.12988 CTP + 0.0078094 Cu2+ + 0.08898 L-cysteine + 0.011747 dATP + 0.011747 dCTP + 0.011747 dGTP + DNA replication + 0.011747 dTTP + 0.0078094 Flavin adenine dinucleotide oxidized + 0.0078094 Fe2+ + 0.0078094 Fe3+ + 0.25601 L-glutamine + 0.25601 L-glutamate(1-) + 0.5958 Glycine + 0.2091 GTP + 34.7965 Water + 0.092623 L-histidine + 0.28255 L-isoleucine + 0.0078094 potassium + 0.43866 L-leucine + 0.33355 L-lysinium(1+) + 0.14934 L-methionine + 0.0078094 magnesium + 0.0078094 Mn2+ + 0.0078094 Nicotinamide adenine dinucleotide + 0.0078094 Nicotinamide adenine dinucleotide phosphate + 0.18056 L-phenylalanine + 0.21543 L-proline + Protein biosynthesis + 0.0078094 Pyridoxal 5-phosphate + 0.0078094 Riboflavin + RNA transcription + 0.2097 L-serine + 0.0078094 sulfate + 0.24665 L-threonine + 0.055157 L-tryptophan + 0.13425 L-tyrosine + 0.092476 Undecaprenyl diphosphate + 0.14027 UTP + 0.4116 L-valine + 0.0078094 Zinc => 0.092476 Peptidoglycan polymer (n-1 subunits) + 40 ADP + 0.0078094 apoprotein + Produced biomass + 40 proton + 39.9922 hydrogenphosphate + 0.6024 Diphosphate